Path2Models BMID000000141775: Pantothenate and CoA biosynthesis
Organism: Bifidobacterium longum subsp. longum (strain JDM301)
14 reactions and 12 genes.
The model assigns no subsystems; reactions are grouped by the KEGG pathway of their KEGG reaction, so a group may be only a fragment of its pathway. Arrows are two-way because the pipeline did not curate directions.

- H(+) + 2 pyruvate <-> CO(2) + 2-acetyllactate in the intracellular. pyruvate:pyruvate acetaldehydetransferase (decarboxylating) (EC 2.2.1.6, 4.1.3.18), encoded by BLJ_0373 or BLJ_0374.
- H(+) + 2-acetyllactate + NADPH <-> NADP(+) + 2,3-dihydroxy-3-methylbutanoate in the intracellular. 2,3-Dihydroxy-3-methylbutanoate:NADP+ oxidoreductase (isomerizing) (EC 1.1.1.86), encoded by BLJ_0103 or BLJ_0105.
- 2,3-dihydroxy-3-methylbutanoate <-> H2O + 3-methyl-2-oxobutanoate in the intracellular. 2,3-Dihydroxy-3-methylbutanoate hydro-lyase (EC 4.2.1.9), encoded by BLJ_1504.
- 3-methyl-2-oxobutanoate + L-glutamate <-> L-valine zwitterion + 2-oxoglutarate in the intracellular. L-Valine:2-oxoglutarate aminotransferase (EC 2.6.1.42, 2.6.1.6), encoded by BLJ_0899 or BLJ_1063.
- H(+) + N-[(R)-4-phosphonatopantothenoyl]-L-cysteinate <-> CO(2) + D-pantetheine 4'-phosphate in the intracellular. N-[(R)-4'-Phosphopantothenoyl]-L-cysteine carboxy-lyase (EC 4.1.1.36), encoded by BLJ_0526.
- H(+) + D-pantetheine 4'-phosphate + ADP <-> pantetheine + ATP in the intracellular. ATP:pantothenate 4'-phosphotransferase (EC 2.7.1.33, 2.7.1.34), encoded by BLJ_0525.
- H(+) + ATP + D-pantetheine 4'-phosphate <-> diphosphate(3-) + 3'-dephospho-CoA(2-) in the intracellular. ATP:pantetheine-4'-phosphate adenylyltransferase (EC 2.7.7.3), encoded by BLJ_0379.
- H(+) + CoA + ADP <-> ATP + 3'-dephospho-CoA(2-) in the intracellular. ATP:dephospho-CoA 3'-phosphotransferase (EC 2.7.1.24), encoded by BLJ_0717.
- H2O + 3'-dephospho-CoA(2-) <-> 2 H(+) + AMP + D-pantetheine 4'-phosphate in the intracellular. Dephospho-CoA nucleotidohydrolase (EC 3.6.1.9), encoded by BLJ_0379.
- H(+) + diphosphate(3-) + AMP + N-[(R)-4-phosphonatopantothenoyl]-L-cysteinate <-> ATP + (R)-4'-phosphopantothenate + L-cysteine zwitterion in the intracellular. (R)-4'-Phosphopantothenate:L-cysteine ligase (EC 6.3.2.5), encoded by BLJ_0526.
- (R)-4'-phosphopantothenate + L-cysteine zwitterion + CTP(3-) <-> H(+) + diphosphate(3-) + CMP + N-[(R)-4-phosphonatopantothenoyl]-L-cysteinate in the intracellular. (R)-4'-Phosphopantothenate:L-cysteine ligase (EC 6.3.2.5), encoded by BLJ_0526.
- H(+) + N-[(R)-4-phosphonatopantothenoyl]-L-cysteinate + ADP <-> ATP + N-[(R)-pantothenoyl]-L-cysteinate in the intracellular. ATP:pantothenate 4'-phosphotransferase (EC 2.7.1.33), encoded by BLJ_0525.
- H(+) + (R)-4'-phosphopantothenate + ADP <-> ATP + (R)-pantothenate in the intracellular. ATP:pantothenate 4'-phosphotransferase (EC 2.7.1.33), encoded by BLJ_0525.
- CoA + apo-[acyl-carrier protein] <-> adenosine 3',5'-bisphosphate + holo-[acyl-carrier protein] in the intracellular. CoA:apo-[acyl-carrier-protein] pantetheinephosphotransferase (EC 2.7.8.-, 2.7.8.7), encoded by BLJ_1806.